Lactobacillus plantarum strain RI-012 (Tjmoutinho/Lactobacillus): Riboflavin metabolism
Organism: Lactiplantibacillus plantarum
8 reactions and 6 genes.
The model file names no subsystems; reactions are grouped by the subsystem or pathway that their identifiers have in BiGG, VMH, KEGG or MetaCyc, so a group may be only a fragment of its pathway.

1. D-ribulose 5-phosphate formate-lyase (L-3,4-dihydroxybutan-2-one 4-phosphate-forming) (rxn05040_c), EC 4.1.99.12
   D-Ribulose5-phosphate => Formate + H+ + 3-4-dihydroxy-2-butanone4-phosphate  (cytosol)
   Genes: 1590_._359_._peg_._102 and 1590_._359_._peg_._102

2. 5-amino-6-(D-ribitylamino)uracil butanedionetransferase (rxn03080_c), EC 2.5.1.78
   4--1-D-Ribitylamino-5-aminouracil + 3-4-dihydroxy-2-butanone4-phosphate <=> 2 H2O + Phosphate + H+ + 6-7-Dimethyl-8--1-D-ribityllumazine  (cytosol)
   Genes: 1590_._359_._peg_._101

3. 6,7-Dimethyl-8-(1-D-ribityl)lumazine:6,7-dimethyl-8-(1-D-ribityl)lumazine 2,3-butanediyltransferase (rxn00048_c), EC 2.5.1.9
   H+ + 2 6-7-Dimethyl-8--1-D-ribityllumazine => Riboflavin + 4--1-D-Ribitylamino-5-aminouracil  (cytosol)
   Genes: 1590_._359_._peg_._103

4. ATP:riboflavin 5'-phosphotransferase (rxn00392_c), EC 2.7.1.26
   ATP + Riboflavin <=> ADP + FMN + H+  (cytosol)
   Genes: (1590_._359_._peg_._1063 or 1590_._359_._peg_._847) and (1590_._359_._peg_._1063 or 1590_._359_._peg_._847)

5. ATP:FMN adenylyltransferase (rxn00122_c), EC 2.7.7.2
   ATP + FMN => PPi + FAD  (cytosol)
   Genes: (1590_._359_._peg_._1063 or 1590_._359_._peg_._847) and (1590_._359_._peg_._1063 or 1590_._359_._peg_._847)

6. GTP 7,8-8,9-dihydrolase (diphosphate-forming) (rxn00300_c), EC 3.5.4.25
   3 H2O + GTP => PPi + Formate + 3 H+ + 2,5-Diamino-6-(5'-phosphoribosylamino)-4-pyrimidineone  (cytosol)
   Genes: 1590_._359_._peg_._102

7. 2,5-Diamino-6-hydroxy-4-(5-phosphoribosylamino)-pyrimidine 2-aminohydrolase (rxn02475_c), EC 3.5.4.26
   H2O + H+ + 2,5-Diamino-6-(5'-phosphoribosylamino)-4-pyrimidineone => NH3 + 5-Amino-6--5-phosphoribosylaminouracil  (cytosol)
   Genes: 1590_._359_._peg_._104 and 1590_._359_._peg_._104

8. 5-amino-6-(5-phosphoribitylamino)uracil:NADP+ 1'-oxidoreductase (rxn02474_c), EC 1.1.1.193
   NADP + 5-Amino-6--5-phosphoribitylaminouracil <=> NADPH + H+ + 5-Amino-6--5-phosphoribosylaminouracil  (cytosol)
   Genes: 1590_._359_._peg_._104 or 1590_._359_._peg_._104